Central Metabolism in Bacillus massiliosenegalensis JC6
Subsystem of EMBL GEMs Bacillus massiliosenegalensis JC6, a genome-scale metabolic model of Bacillus massiliosenegalensis JC6. It holds 4 reactions and 8 genes.
The model file names no subsystems; reactions are grouped by the subsystem or pathway that their identifiers have in BiGG, VMH, KEGG or MetaCyc, so a group may be only a fragment of its pathway.

1. Fumarate reductase / succinate dehydrogenase (irreversible) (periplasmic, membrane potential dissipating) (FRD2rpp)
   Menaquinone 8 [cytosol] + Succinate [cytosol] + 2 H+ [periplasm] → Fumarate [cytosol] + 2 H+ [cytosol] + Menaquinol 8 [cytosol]
   Genes: WP_019153741.1 and WP_019153742.1 and WP_019153743.1

2. Isobutyryl-CoA mutase (IBTMr), EC 5.4.99.13
   Butanoyl-CoA ⇌ Isobutyryl-CoA  (cytosol)
   Genes: WP_019152980.1 and WP_051030902.1

3. Inositol 2-dehydrogenase (INS2D), EC 1.1.1.18
   Myo-Inositol + Nicotinamide adenine dinucleotide → H+ + Nicotinamide adenine dinucleotide - reduced + 2-Inosose  (cytosol)
   Genes: WP_019153170.1 or WP_083879184.1

4. Pyruvate,phosphate dikinase. (PPDK), EC 2.7.9.1
   ATP + Phosphate + Pyruvate → AMP + H+ + Phosphoenolpyruvate + Diphosphate  (cytosol)
   Genes: WP_019156236.1

Genes: WP_019153741.1, WP_019153742.1, WP_019153743.1, WP_019152980.1, WP_051030902.1, WP_019153170.1, WP_083879184.1, WP_019156236.1